One subsystem of AGORA2 Shigella flexneri 2a str 301, a genome-scale metabolic model of Shigella flexneri 2a str 301, version 2.01: 11 reactions and 13 genes.

1. 5aizc decarboxylase, EC 4.1.1.21
   5-amino-1-(5-phospho-D-ribosyl)imidazole-4-carboxylate + H+ → 5-amino-1-(5-phospho-D-ribosyl)imidazole + CO2  (cytosol)
   Genes: (purE and purK) or purK or purE

2. Adenosine Deaminase, EC 3.5.4.4
   Adenosine + H2O + H+ → Inosine + Ammonium  (cytosol)
   Genes: add

3. Purine-Nucleoside Phosphorylase (Inosine), EC 2.4.2.1, 2.4.2.15
   Inosine + phosphate ⇌ Hypoxanthine + alpha-D-Ribose 1-phosphate  (cytosol)
   Genes: deoD

4. Purine-Nucleoside Phosphorylase (Deoxyinosine), EC 2.4.2.1, 2.4.2.4
   Deoxyinosine + phosphate ⇌ 2-Deoxy-D-ribose 1-phosphate + Hypoxanthine  (cytosol)
   Genes: deoD

5. Purine-Nucleoside Phosphorylase (Deoxyadenosine), EC 2.4.2.1
   2-deoxyadenosine + phosphate ⇌ 2-Deoxy-D-ribose 1-phosphate + Adenine  (cytosol)
   Genes: deoD

6. Purine-Nucleoside Phosphorylase (Deoxyguanosine), EC 2.4.2.1, 2.4.2.4
   Deoxyguanosine + phosphate ⇌ 2-Deoxy-D-ribose 1-phosphate + Guanine  (cytosol)
   Genes: deoD

7. Purine-Nucleoside Phosphorylase (Guanosine), EC 2.4.2.1, 2.4.2.15
   Guanosine + phosphate ⇌ Guanine + alpha-D-Ribose 1-phosphate  (cytosol)
   Genes: deoD

8. adenosine hydrolase, EC 3.2.2.8
   Adenosine + H2O → Adenine + D-ribose  (cytosol)
   Genes: yaaF or rihB

9. 5-Nucleotidase (IMP), EC 3.1.3.5, 3.1.3.99
   H2O + IMP → Inosine + phosphate  (cytosol)
   Genes: ushA or ipaJ or ushA

10. Xanthine phosphoribosyltransferase, reversible, EC 2.4.2.22, 2.4.2.8
   Diphosphate + Xanthosine 5-phosphate ⇌ 5-Phospho-alpha-D-ribose 1-diphosphate + Xanthine  (cytosol)
   Genes: hpt or gpt

11. Xanthine:NAD+ Oxidoreductase, EC 1.17.1.4
   H2O + NAD+ + Xanthine → H+ + NADH + Urate  (cytosol)
   Genes: ygeT and SF2870 and SF2868

Subsystem: Purine catabolism